Model Exported from COBRA Toolbox (emilpaulitz/PCM): MetaCyc:assimilatory sulfate reduction II
Organism: an organism or community that the file does not name
3 reactions and 7 genes.

- 2 Glutathione + Adenosine 5-phosphosulfate -> Adenosine 5-monophosphate + 2 H+, proton + Sulfite + Glutathione disulfide in the chloroplast. APS reductase (EC 1.8.4.9), encoded by ATSus_1_1G54850 or ATSus_1_4G14730 or ATSus_1_4G29160.
- Adenosine 5-triphosphate + Sulfate + H+, proton -> Diphosphate, Pyrophosphate + Adenosine 5-phosphosulfate in the chloroplast. ATP sulfurylase (EC 2.7.7.4), encoded by ATSus_1_3G32120 or ATSus_1_4G21800 or ATSus_1_5G42900.
- 7 H+, proton + Sulfite + 6 Reduced ferredoxin -> 3 H2O, water + 6 Oxidized ferredoxin + Hydrosulfide in the chloroplast. SO3 reductase (EC 1.8.7.1), encoded by ATSus_1_5G13400.